Peptidoglycan biosynthesis in Peptoniphilus asaccharolyticus
Subsystem of 1258.0 (lanl/friendlyNets), a genome-scale metabolic model of Peptoniphilus asaccharolyticus. It holds 6 reactions and 4 genes.
The model file names no subsystems; reactions are grouped by the subsystem or pathway that their identifiers have in BiGG, VMH, KEGG or MetaCyc, so a group may be only a fragment of its pathway.

reaction | equation | compartment | EC | gene rule | PMID
rxn03141_c0: UDP-N-acetylmuramoyl-L-alanyl-D-glutamyl-L-lysine:alanyl-D-alanine | Ala-Ala + UDP-N-acetylmuramoyl-L-alanyl-gamma-D-glutamyl-L-lysine + ATP -> ADP + Phosphate + H+ + UDPMurAc(oyl-L-Ala-D-gamma-Glu-L-Lys-D-Ala-D-Ala) | cytosol | 6.3.2.10 | MBL7575777.1 | -
rxn03903_c0: UDPMurAc(oyl-L-Ala-D-gamma-Glu-L-Lys-D-Ala-D-Ala):undecaprenyl-phosphate phospho-N-acetylmuramoyl-pentapeptide-transferase | Undecaprenylphosphate + UDPMurAc(oyl-L-Ala-D-gamma-Glu-L-Lys-D-Ala-D-Ala) <-> MurAc(oyl-L-Ala-D-gamma-Glu-L-Lys-D-Ala-D-Ala)-diphospho- undecaprenol + UMP | cytosol | 2.7.8.13 | MBL7575293.1 | -
rxn03904_c0: UDP-N-acetylmuramoyl-L-alanyl-gamma-D-glutamyl-meso-2,6-diaminopimeloyl-D-alanyl-D-alanine:undecaprenyl-phosphate phospho-N-acetylmuramoyl-pentapeptide-transferase | UDP-N-acetylmuramoyl-L-alanyl-D-glutamyl-6-carboxy-L-lysyl-D-alanyl- D-alanine + Undecaprenylphosphate <-> UMP + Undecaprenyl-diphospho-N-acetylmuramoyl-L-alanyl-D-glutamyl-meso-2-6-diaminopimeloyl-D-alanyl-D-alanine | cytosol | 2.7.8.13 | MBL7575293.1 | -
rxn03408_c0: UDP-N-acetyl-D-glucosamine:undecaprenyl-diphospho-N-acetylmuramoyl-L-alanyl-gamma-D-glutamyl-meso-2,6-diaminopimeloyl-D-alanyl-D-alanine 4-beta-N-acetylglucosaminlytransferase | UDP-N-acetylglucosamine + Undecaprenyl-diphospho-N-acetylmuramoyl-L-alanyl-D-glutamyl-meso-2-6-diaminopimeloyl-D-alanyl-D-alanine <-> UDP + Undecaprenyl-diphospho-N-acetylmuramoyl--N-acetylglucosamine-L-ala-D-glu-meso-2-6-diaminopimeloyl-D-ala-D-ala | cytosol | 2.4.1.227 | MBL7575290.1 | -
rxn03933_c0: UDP-N-acetyl-D-glucosamine:N-acetyl-alpha-D-muramyl(oyl-L-Ala-gamma-D-Glu-L-Lys-D-Ala-D-Ala)-diphosphoundecaprenol 4-beta-N-acetylglucosaminlytransferase | UDP-N-acetylglucosamine + MurAc(oyl-L-Ala-D-gamma-Glu-L-Lys-D-Ala-D-Ala)-diphospho- undecaprenol <-> Undecaprenyl-diphospho-N-acetylmuramoyl-(N-acetylglucosamine)-L-alanyl-gamma-D-glutamyl-L-lysyl-D-alanyl-D-alanine + UDP | cytosol | 2.4.1.227 | MBL7575290.1 | -
rxn03901_c0: Undecaprenyl-diphosphate phosphohydrolase | H2O + Bactoprenyl diphosphate -> Phosphate + 2 H+ + Undecaprenylphosphate | cytosol | 3.6.1.27 | MBL7576351.1 | -